One subsystem of Path2Models BMID000000141210, a genome-scale metabolic model of Fibrobacter succinogenes (strain ATCC 19169 / S85): 12 reactions and 16 genes.
The model assigns no subsystems; reactions are grouped by the KEGG pathway of their KEGG reaction, so a group may be only a fragment of its pathway. Arrows are two-way because the pipeline did not curate directions.

1. Biotinyl-5'-AMP:apo-[carboxylase] ligase (AMP-forming), EC 6.3.4.10, 6.3.4.11, 6.3.4.15, 6.3.4.9
   H(+) + AMP + Holo-[carboxylase] <=> biotinyl-5'-AMP + Apo-[carboxylase]  (intracellular)
   Genes: Fisuc_1913

2. biotin:CoA ligase (AMP-forming), EC 6.2.1.11, 6.3.4.10, 6.3.4.11, 6.3.4.15, 6.3.4.9
   H(+) + ATP + biotin <=> diphosphate(3-) + biotinyl-5'-AMP  (intracellular)
   Genes: Fisuc_1913

3. 6-Carboxyhyxanoate:CoA ligase (AMP-forming), EC 6.2.1.14
   diphosphate(3-) + AMP + pimeloyl-CoA(5-) <=> CoA + pimelate(2-) + ATP  (intracellular)
   Genes: Fisuc_2956

4. dethiobiotin:sulfur sulfurtransferase, EC 2.8.1.6
   2 H(+) + dethiobiotin(1-) + 2 S-adenosyl-L-methionine + 2 e(-) + a sulfur acceptor <=> biotin + 2 5'-deoxyadenosine + 2 L-methionine zwitterion  (intracellular)
   Genes: Fisuc_0159 or Fisuc_0621

5. 7,8-Diaminononanoate:carbon-dioxide cyclo-ligase, EC 6.3.3.3
   3 H(+) + dethiobiotin(1-) + ADP + phosphate <=> 7,8-diaminononanoate cation + CO(2) + ATP  (intracellular)
   Genes: Fisuc_2954

6. glutaryl-[acp]-methyl-ester:malonyl-[acyl-carrier protein] C-acyltransferase (decarboxylating), EC 2.3.1.179, 2.3.1.41
   CO(2) + holo-[acyl-carrier protein] + 3-Ketopimeloyl-[acp] methyl ester <=> carboxyacetyl-[acyl-carrier protein] + Glutaryl-[acp] methyl ester  (intracellular)
   Genes: Fisuc_3002 or Fisuc_2806 or Fisuc_2999 or Fisuc_3028 or Fisuc_3070

7. malonyl-[acyl-carrier protein]-methyl-ester:malonyl-[acyl-carrier protein] C-acyltransferase, EC 2.3.1.179, 2.3.1.41
   CO(2) + holo-[acyl-carrier protein] + 3-Ketoglutaryl-[acp] methyl ester <=> carboxyacetyl-[acyl-carrier protein] + Malonyl-[acp] methyl ester  (intracellular)
   Genes: Fisuc_3002 or Fisuc_2806 or Fisuc_2999 or Fisuc_3028 or Fisuc_3070

8. S-Adenosyl-L-methionine:8-amino-7-oxononanoate aminotransferase, EC 2.6.1.62
   8-amino-7-oxononanoic acid zwitterion + S-adenosyl-L-methionine <=> 7,8-diaminononanoate cation + S-adenosyl-4-methylthio-2-oxobutanoate  (intracellular)
   Genes: Fisuc_2958

9. 3-hydroxyglutaryl-[acp]-methyl-ester:NADP+ oxidoreductase, EC 1.1.1.100
   H(+) + NADPH + 3-Ketoglutaryl-[acp] methyl ester <=> NADP(+) + 3-Hydroxyglutaryl-[acp] methyl ester  (intracellular)
   Genes: Fisuc_2016 or Fisuc_2807 or Fisuc_3000

10. 3-hydroxyglutaryl-[acp]-methyl-ester hydro-lyase, EC 4.2.1.59
   H2O + Enoylglutaryl-[acp] methyl ester <=> 3-Hydroxyglutaryl-[acp] methyl ester  (intracellular)
   Genes: Fisuc_2808 or Fisuc_3095

11. 3-hydroxypimeloyl-[acp]-methyl-ester:NADP+ oxidoreductase, EC 1.1.1.100
   H(+) + NADPH + 3-Ketopimeloyl-[acp] methyl ester <=> NADP(+) + 3-Hydroxypimeloyl-[acp] methyl ester  (intracellular)
   Genes: Fisuc_2016 or Fisuc_2807 or Fisuc_3000

12. 3-hydroxypimeloyl-[acp]-methyl-ester hydro-lyase, EC 4.2.1.59
   H2O + Enoylpimeloyl-[acp] methyl ester <=> 3-Hydroxypimeloyl-[acp] methyl ester  (intracellular)
   Genes: Fisuc_2808 or Fisuc_3095

Genes: Fisuc_1913, Fisuc_0159, Fisuc_0621, Fisuc_2954, Fisuc_2958, Fisuc_2956, Fisuc_2016, Fisuc_2807, Fisuc_3000, Fisuc_2808, Fisuc_3095, Fisuc_3002, Fisuc_2806, Fisuc_2999, Fisuc_3028, Fisuc_3070

Subsystem: Biotin metabolism